Cardiolipin Biosynthesis CL(i-12:0/16:0/i-24:0/25:0) (SMP0235382)

Organism: Homo sapiens
Category: Metabolite Pathway / Metabolic

Description:
Cardiolipin (CL) is an important component of the inner mitochondrial membrane where it constitutes about 20% of the total lipid composition. It is essential for the optimal function of numerous enzymes that are involved in mitochondrial energy metabolism (Wikipedia). Cardiolipin biosynthesis occurs mainly in the mitochondria, but there also exists an alternative synthesis route for CDP-diacylglycerol that takes place in the endoplasmic reticulum. This second route may supplement this pathway. All membrane-localized enzymes are coloured dark green in the image. First, dihydroxyacetone phosphate (or glycerone phosphate) from glycolysis is used by the cytosolic enzyme glycerol-3-phosphate dehydrogenase [NAD(+)] to synthesize sn-glycerol 3-phosphate. Second, the mitochondrial outer membrane enzyme glycerol-3-phosphate acyltransferase esterifies an acyl-group to the sn-1 position of sn-glycerol 3-phosphate to form 1-acyl-sn-glycerol 3-phosphate (lysophosphatidic acid or LPA). Third, the enzyme 1-acyl-sn-glycerol-3-phosphate acyltransferase converts LPA into phosphatidic acid (PA or 1,2-diacyl-sn-glycerol 3-phosphate) by esterifying an acyl-group to the sn-2 position of the glycerol backbone. PA is then transferred to the inner mitochondrial membrane to continue cardiolipin synthesis. Fourth, magnesium-dependent phosphatidate cytidylyltransferase catalyzes the conversion of PA into CDP-diacylglycerol. Fifth, CDP-diacylglycerol--glycerol-3-phosphate 3-phosphatidyltransferase synthesizes phosphatidylglycerophosphate (PGP). Sixth, phosphatidylglycerophosphatase and protein-tyrosine phosphatase dephosphorylates PGP to form phosphatidylglycerol (PG). Last, cardiolipin synthase catalyzes the synthesis of cardiolipin by transferring a phosphatidyl group from a second CDP-diacylglycerol to PG. It requires a divalent metal cation cofactor.

Proteins:
Glycerol-3-phosphate dehydrogenase [NAD(+)], cytoplasmic (GPD1, P21695); 1-Acyl-sn-glycerol-3-phosphate acyltransferase epsilon (AGPAT5, Q9NUQ2); Phosphatidate cytidylyltransferase 2 (CDS2, O95674); CDP-diacylglycerol--glycerol-3-phosphate 3-phosphatidyltransferase, mitochondrial (PGS1, Q32NB8); Phosphatidylglycerophosphatase and protein-tyrosine phosphatase 1 (PTPMT1, Q8WUK0); Cardiolipin synthase (CRLS1, Q9UJA2); Glycerol-3-phosphate acyltransferase

Genes in the diagram:
GPAM

Metabolites:
Coenzyme A; Cytidine monophosphate; Cytidine triphosphate; Dihydroxyacetone phosphate; Glycerol 3-phosphate; Hydrogen Ion; Isododecanoyl-CoA; LysoPA(i-12:0/0:0); NAD; NADH; PG(16:0/16:0); Phosphate; Pyrophosphate; Water

Reactions among these elements:
1. Dihydroxyacetone phosphate + NADH => Glycerol 3-phosphate + NAD; enzyme: Glycerol-3-phosphate dehydrogenase [NAD(+)], cytoplasmic (GPD1)
2. Isododecanoyl-CoA + Glycerol 3-phosphate => Coenzyme A + LysoPA(i-12:0/0:0); enzyme: Glycerol-3-phosphate acyltransferase (GPAM)

References:
PMID 16678169, PMID 21173190, PMID 22409430, PMID 18238778, PMID 24549054, PMID 7772607, PMID 14702039, PMID 17974005